Propanoate metabolism in Campylobacter coli 1961
Subsystem of AGORA2 Campylobacter coli 1961, a genome-scale metabolic model of Campylobacter coli 1961, version 2.01. It holds 12 reactions and 19 genes.

reaction | equation | compartment | EC | gene rule | PMID
2HBO: 2-Hydroxybutyrate:NAD+ Oxidoreductase | 2-Hydroxybutyrate + NAD+ <-> 2-Oxobutanoate + H+ + NADH | cytosol | 1.1.1.27 | CCO67_RS07380 | -
BFAPT: ATP:branched-chain-fatty-acid 1-phosphotransferase | ATP + H+ + Isobutyrate, 2-Methylpropanoate <-> 2-Methylpropanoyl phosphate + ADP | cytosol | - | FOC43_RS01210 [WP_002777587.1] | -
MMSAD5: 3-Oxopropanoate:NADP+ oxidoreductase (decarboxylating, CoA-acetylating) | CoA + 3-oxopropanoate + NADP+ <-> H+ + Malonyl-CoA + NADPH | cytosol | - | CCO67_RS05030 or FOC43_RS02545 [WP_002779054.1] | -
MALCOAPYRCT: Malonyl CoA pyruvate carboxytransferase | Malonyl-CoA + Pyruvate <-> Acetyl-CoA + Oxaloacetate | cytosol | - | CCO67_RS07930 or FOC43_RS02125 [WP_002777170.1] | -
MCITS: 2-Methylcitrate Synthase | H2O + Oxaloacetate + Propanoyl-CoA -> 2-methylcitrate(3-) + CoA + H+ | cytosol | 2.3.3.5 | CCO67_RS06065 | -
MCITD: 2-methylcitrate dehydratase | 2-methylcitrate(3-) -> (Z)-but-2-ene-1,2,3-tricarboxylate + H2O | cytosol | 4.2.1.79 | CCO67_RS06060 or WP_002782048.1 or WP_002779146.1 | -
MICITD: 2-methylisocitrate dehydratase | (Z)-but-2-ene-1,2,3-tricarboxylate + H2O -> (2S,3R)-3-hydroxybutane-1,2,3-tricarboxylate | cytosol | 4.2.1.99 | - | -
MCITL2: methylisocitrate lyase | (2S,3R)-3-hydroxybutane-1,2,3-tricarboxylate <-> Pyruvate + Succinate | cytosol | 4.1.3.30 | CCO67_RS06070 or prpB [WP_002778052.1] | -
PYRCT: S 2 Methyl 3 oxopropanoyl CoA pyruvate carboxyltransferase | (S)-methylmalonyl-CoA(5-) + Pyruvate <-> Oxaloacetate + Propanoyl-CoA | cytosol | - | CCO67_RS07930 or FOC43_RS02125 [WP_002777170.1] | -
PTA2: Phosphate acetyltransferase | phosphate + Propanoyl-CoA -> CoA + Propanoyl phosphate | cytosol | 2.3.1.8 | CCO67_RS08460 or WP_002821511.1 | -
PPAKr: Propionate kinase | ADP + Propanoyl phosphate <-> ATP + Propionate | cytosol | 2.7.2.1 | CCO67_RS08455 or FOC43_RS04170 [WP_002781587.1] | -
ACCOAL: Acetate Coenzyme A Ligase (ADP-Forming) | ATP + CoA + Propionate -> ADP + phosphate + Propanoyl-CoA | cytosol | 6.2.1.13 | unknown gene and (CCO67_RS02120 or CCO67_RS06075 or WP_002779507.1) | -

Genes: CCO67_RS07380, CCO67_RS02120, CCO67_RS06075, WP_002779507.1, FOC43_RS01210, CCO67_RS07930, FOC43_RS02125, CCO67_RS06060, WP_002782048.1, WP_002779146.1, CCO67_RS06070, prpB, CCO67_RS06065, CCO67_RS05030, FOC43_RS02545, CCO67_RS08455, FOC43_RS04170, CCO67_RS08460, WP_002821511.1